Glycine and Serine Metabolism in Aureimonas ureilytica DSM 18598 NBRC 106430
Subsystem of EMBL GEMs Aureimonas ureilytica DSM 18598 NBRC 106430, a genome-scale metabolic model of Aureimonas ureilytica DSM 18598 NBRC 106430. It holds 10 reactions and 9 genes.
The model file names no subsystems; reactions are grouped by the subsystem or pathway that their identifiers have in BiGG, VMH, KEGG or MetaCyc, so a group may be only a fragment of its pathway.

- NADP+ + D-Serine <-> 2-Aminomalonate semialdehyde + H+ + NADPH in the cytosol. D-serine dehydrogenase, encoded by WP_019999007.1.
- NADP+ + L-Serine <-> 2-Aminomalonate semialdehyde + H+ + NADPH in the cytosol. L-serine dehydrogenase (EC 1.1.1.276), encoded by WP_019998539.1 or WP_019999007.1.
- ATP + (R)-Glycerate -> D-Glycerate 2-phosphate + ADP + H+ in the cytosol. Glycerate kinase (EC 2.7.1.31), encoded by WP_019998676.1.
- 3-Phospho-D-glycerate + NAD+ -> 3-Phosphohydroxypyruvate + H+ + NADH in the cytosol. Phosphoglycerate dehydrogenase (EC 1.1.1.95), encoded by WP_019996530.1.
- 3-Phosphohydroxypyruvate + L-Glutamate -> 2-Oxoglutarate + O-Phospho-L-serine in the cytosol. Phosphoserine transaminase (EC 2.6.1.52), encoded by WP_019996531.1.
- H2O + O-Phospho-L-serine -> Phosphate + L-Serine in the cytosol. Phosphoserine phosphatase (L-serine) (EC 3.1.3.3), encoded by WP_019996395.1.
- L-Serine + 5,6,7,8-Tetrahydrofolate <-> Glycine + H2O + 5,10-Methylenetetrahydrofolate in the cytosol. Glycine hydroxymethyltransferase, reversible (EC 2.1.2.1), encoded by WP_040408266.1.
- Acetyl-CoA + Glycine <-> L-2-Amino-3-oxobutanoate + CoA in the cytosol. Glycine C-acetyltransferase (EC 2.3.1.37), no gene assigned.
- L-Serine -> Ammonium + Pyruvate in the cytosol. L-serine deaminase (EC 4.3.1.19), encoded by WP_019994764.1 or WP_019997477.1.
- D-Serine -> Ammonium + Pyruvate in the cytosol. D-serine deaminase (EC 4.3.1.18), encoded by WP_019997477.1.

Genes: WP_019999007.1, WP_040408266.1, WP_019998676.1, WP_019998539.1, WP_019996530.1, WP_019996531.1, WP_019996395.1, WP_019997477.1, WP_019994764.1